Pathway: Metabolic pathways - Pongo abelii (Sumatran orangutan) (part 6 of 14)
KEGG pathway pon01100
Organism: Pongo abelii (Sumatran orangutan) (Eukaryotes > Animals > Mammals > Primates)
Genes are placed on KEGG's reference pathway by orthology. The organism may not use every step.

[Phosphatidylcholine (PC) biosynthesis, PE => PC (module M00091, complete in this genome)]
(3) Phosphatidyl-N-dimethylethanolamine <=> Phosphatidylcholine. S-Adenosyl-L-methionine + Phosphatidyl-N-dimethylethanolamine <=> S-Adenosyl-L-homocysteine + Phosphatidylcholine (R01320, EC 2.1.1.71). Catalysed by phosphatidylethanolamine/phosphatidyl-N-methylethanolamine N-methyltransferase: PEMT.

[Phosphatidylethanolamine (PE) biosynthesis, ethanolamine => PE (module M00092, complete in this genome)]
(1) Ethanolamine <=> Ethanolamine phosphate. ATP + Ethanolamine <=> ADP + Ethanolamine phosphate (R01468, EC 2.7.1.82). Catalysed by ethanolamine kinase: ETNK2 (100444524), ETNK1 (100456883); choline/ethanolamine kinase: CHKB, CHKA.
(2) Ethanolamine phosphate <=> CDP-ethanolamine. CTP + Ethanolamine phosphate <=> Diphosphate + CDP-ethanolamine (R02038, EC 2.7.7.14). Catalysed by ethanolamine-phosphate cytidylyltransferase: PCYT2 (100174551).
(3) CDP-ethanolamine <=> Phosphatidylethanolamine. CDP-ethanolamine + 1,2-Diacyl-sn-glycerol <=> CMP + Phosphatidylethanolamine (R02057, EC 2.7.8.1). Catalysed by ethanolaminephosphotransferase: SELENOI (100174185); choline/ethanolamine phosphotransferase: CEPT1.

[Glycogen biosynthesis, glucose-1P => glycogen/starch (module M00854, complete in this genome)]
(1) D-Glucose 1-phosphate <=> UDP-glucose. Reaction R00289 (UGP2), as in step 3 of module M00549.
(2) UDP-glucose <=> Amylose. UDP-glucose + Amylose <=> UDP + Amylose (R00292, EC 2.4.1.11). Catalysed by glycogen synthase: GYS1 (100172871), GYS2 (100452879); glycogenin: GYG2 (100431369), GYG1 (100434629), 129053374.
(3) From the substrate of step 1: D-Glucose 1-phosphate <=> ADP-glucose. Reaction R00948. No gene is listed for this step.
(4) ADP-glucose <=> Amylose. Reaction R02421. No gene is listed for this step.
(5) Amylose <=> Starch (R02110, EC 2.4.1.18). Catalysed by 1,4-alpha-glucan branching enzyme: GBE1 (100453209).

[Lipoic acid biosynthesis, animals and bacteria, octanoyl-ACP => dihydrolipoyl-H => dihydrolipoyl-E2 (module M00883, complete in this genome)]
(1) Octanoyl-[acp] <=> [Glycine cleavage system H]-N6-octanoyl-L-lysine. Octanoyl-[acp] + Glycine cleavage system H <=> [Glycine cleavage system H]-N6-octanoyl-L-lysine + Acyl-carrier protein (R12428, EC 2.3.1.181). Catalysed by lipoyl(octanoyl) transferase 2: LIPT2 (100434816).
(2) [Glycine cleavage system H]-N6-octanoyl-L-lysine <=> Dihydrolipoylprotein. [Glycine cleavage system H]-N6-octanoyl-L-lysine + [Fe-S] cluster scaffold protein carrying a [4Fe-4S]2+ cluster + 2 S-Adenosyl-L-methionine + 2 Reduced [2Fe-2S] ferredoxin + 8 H+ <=> Dihydrolipoylprotein + [Fe-S] cluster scaffold protein + 2 Hydrogen sulfide + 4 Fe2+ + 2 L-Methionine + 2 5'-Deoxyadenosine + 2 Oxidized [2Fe-2S] ferredoxin (R12424, EC 2.8.1.8). Catalysed by lipoyl synthase: LIAS (100432224).
(3) Dihydrolipoylprotein <=> Enzyme N6-(dihydrolipoyl)lysine. Dihydrolipoylprotein + Lipoyl-carrier protein E2 <=> Glycine cleavage system H + Enzyme N6-(dihydrolipoyl)lysine (R12432, EC 2.3.1.204). Catalysed by lipoyltransferase 1: LIPT1 (100457025).

[Betaine metabolism, animals, betaine => glycine (module M00974, complete in this genome)]
(1) Betaine <=> N,N-Dimethylglycine. Betaine + L-Homocysteine <=> N,N-Dimethylglycine + L-Methionine (R02821, EC 2.1.1.5). Catalysed by betaine-homocysteine S-methyltransferase: BHMT (100174207).
(2) N,N-Dimethylglycine <=> Sarcosine. N,N-Dimethylglycine + Tetrahydrofolate + Electron-transferring flavoprotein <=> Sarcosine + 5,10-Methylenetetrahydrofolate + Reduced electron-transferring flavoprotein (R01565, EC 1.5.8.4). Catalysed by dimethylglycine dehydrogenase: DMGDH (100457567).
(3) Sarcosine <=> Glycine. Sarcosine + Tetrahydrofolate + Electron-transferring flavoprotein <=> Glycine + 5,10-Methylenetetrahydrofolate + Reduced electron-transferring flavoprotein (R00611, EC 1.5.8.3). Catalysed by sarcosine dehydrogenase: SARDH (100172073).

[GDP-Man biosynthesis, Man => GDP-Man (module M01015, complete in this genome)]
(1) D-Mannose <=> D-Mannose 6-phosphate. ATP + D-Mannose <=> ADP + D-Mannose 6-phosphate (R01326, EC 2.7.1.1). Catalysed by hexokinase: HK1, HKDC1, HK3, HK2.
(2) D-Mannose 6-phosphate <=> D-Mannose 1-phosphate (R01818, EC 5.4.2.8). Catalysed by phosphomannomutase: PMM2 (100435945), PMM1 (100445818).
(3) D-Mannose 1-phosphate <=> GDP-mannose. GTP + D-Mannose 1-phosphate <=> Diphosphate + GDP-mannose (R00885, EC 2.7.7.13). Catalysed by mannose-1-phosphate guanylyltransferase: GMPPB (100436355), GMPPA (100452804).

[GABA biosynthesis, eukaryotes, putrescine => GABA (module M00135, complete in this genome)]
(1) Putrescine <=> N-Acetylputrescine. Reaction R01156. No gene is listed for this step.
(2) N-Acetylputrescine <=> N4-Acetylaminobutanal. N-Acetylputrescine + H2O + Oxygen <=> N4-Acetylaminobutanal + Ammonia + Hydrogen peroxide (R04025, EC 1.4.3.4). Catalysed by monoamine oxidase: MAOB (100171761), MAOA (100171783).
(3) N4-Acetylaminobutanal <=> 4-Acetamidobutanoate. N4-Acetylaminobutanal + NAD+ + H2O <=> 4-Acetamidobutanoate + NADH + H+ (R05050, EC 1.2.1.3). Catalysed by aldehyde dehydrogenase (NAD+): ALDH3A2 (100171557), ALDH2 (100171596), ALDH1B1 (100174654), ALDH1B1 (129047785); aldehyde dehydrogenase family 9 member A1: ALDH9A1 (100173126); aldehyde dehydrogenase family 7 member A1: 100451192, ALDH7A1.
(4) 4-Acetamidobutanoate <=> 4-Aminobutanoate. Reaction R01987. No gene is listed for this step.

[Lactosylceramide biosynthesis (module M00066, complete in this genome)]
(1) N-Acylsphingosine <=> Glucosylceramide. UDP-glucose + N-Acylsphingosine <=> UDP + Glucosylceramide (R01497, EC 2.4.1.80). Catalysed by ceramide glucosyltransferase: UGCG (100433924).
(2) Glucosylceramide <=> Lactosylceramide. Glucosylceramide + UDP-alpha-D-galactose <=> Lactosylceramide + UDP (R03354, EC 2.4.1.274). Catalysed by beta-1,4-galactosyltransferase 6: B4GALT6 (100455489); beta-1,4-galactosyltransferase 5: B4GALT5 (100441410).

[Glutathione biosynthesis, glutamate => glutathione (module M00118, complete in this genome)]
(1) L-Glutamate <=> gamma-L-Glutamyl-L-cysteine. ATP + L-Glutamate + L-Cysteine <=> ADP + Orthophosphate + gamma-L-Glutamyl-L-cysteine (R00894, EC 6.3.2.2). Catalysed by glutamate---cysteine ligase catalytic subunit: GCLC (100454425); glutamate---cysteine ligase regulatory subunit: GCLM (100447009).
(2) gamma-L-Glutamyl-L-cysteine <=> Glutathione. ATP + gamma-L-Glutamyl-L-cysteine + Glycine <=> ADP + Orthophosphate + Glutathione (R00497, EC 6.3.2.3). Catalysed by glutathione synthase: GSS (100450940).

[Cholecalciferol biosynthesis (module M00103, complete in this genome)]
(1) 7-Dehydrocholesterol <=> Vitamin D3. 7-Dehydrocholesterol + hn <=> Vitamin D3 (R03311). Non-enzymatic.
(2) Vitamin D3 <=> Calcidiol. Calcidiol + [Oxidized NADPH---hemoprotein reductase] + H2O <=> Vitamin D3 + [Reduced NADPH---hemoprotein reductase] + Oxygen (R03611, EC 1.14.14.24). Catalysed by vitamin D 25-hydroxylase: CYP2R1 (100460063).
(3) Calcidiol <=> Calcitriol. Calcidiol + 2 Reduced adrenal ferredoxin + 2 H+ + Oxygen <=> Calcitriol + Oxidized adrenal ferredoxin + H2O (R03610, EC 1.14.15.18). Catalysed by calcidiol 1-monooxygenase (25-hydroxyvitamin D3 1alpha-hydroxylase): CYP27B1 (100443915).

[Sphingosine degradation (module M00100, complete in this genome)]
(1) Sphingosine <=> Sphingosine 1-phosphate. Sphingosine + ATP <=> Sphingosine 1-phosphate + ADP (R01926, EC 2.7.1.91). Catalysed by sphingosine kinase: SPHK2 (100172513), SPHK1 (100433232).
(2) Sphingosine 1-phosphate <=> Ethanolamine phosphate. Sphingosine 1-phosphate <=> Ethanolamine phosphate + Hexadecenal (R06516, EC 4.1.2.27). Catalysed by sphinganine-1-phosphate aldolase: SGPL1 (100173995).

[Glycosphingolipid biosynthesis, globo-series, LacCer => Gb4Cer (module M00068, complete in this genome)]
(1) Lactosylceramide <=> Globotriaosylceramide. UDP-D-galactose + Lactosylceramide <=> UDP + Globotriaosylceramide (R05960, EC 2.4.1.228). Catalysed by lactosylceramide 4-alpha-galactosyltransferase: A4GALT (100172807).
(2) Globotriaosylceramide <=> Globoside. UDP-N-acetyl-D-galactosamine + Globotriaosylceramide <=> UDP + Globoside (R05962, EC 2.4.1.79). Catalysed by galactosylgalactosylglucosylceramide beta-D-acetylgalactosaminyltransferase: B3GALNT1 (100174453).

[Glycosphingolipid biosynthesis, lacto-series, LacCer => Lc4Cer (module M00070, complete in this genome)]
(1) Lactosylceramide <=> Lc3Cer. UDP-N-acetyl-D-glucosamine + Lactosylceramide <=> UDP + Lc3Cer (R05971, EC 2.4.1.206). Catalysed by beta-1,3-N-acetylglucosaminyltransferase 5: B3GNT5 (100438226).
(2) Lc3Cer <=> Lc4Cer. UDP-D-galactose + Lc3Cer <=> UDP + Lc4Cer (R06006, EC 2.4.1.86). Catalysed by beta-1,3-galactosyltransferase 5: B3GALT5 (100436755); beta-1,3-galactosyltransferase 1: B3GALT1 (100451414); beta-1,3-galactosyltransferase 2: B3GALT2 (100173654).

[Glycogen degradation, glycogen => glucose-6P (module M00855, complete in this genome)]
(1) Starch <=> D-Glucose 1-phosphate. Starch + Orthophosphate <=> Amylose + D-Glucose 1-phosphate (R02111, EC 2.4.1.1). Catalysed by glycogen phosphorylase: PYGB (100173733), PYGL (100437321), PYGM (100443549); glycogen debranching enzyme: AGL (100462408).
(2) D-Glucose 1-phosphate <=> D-Glucose 6-phosphate (R08639, EC 5.4.2.2). Catalysed by phosphoglucomutase: PGM1.

[GDP-L-Fuc biosynthesis, GDP-Man => GDP-L-Fuc (module M01016, complete in this genome)]
(1) GDP-mannose <=> GDP-4-dehydro-6-deoxy-D-mannose. GDP-mannose <=> GDP-4-dehydro-6-deoxy-D-mannose + H2O (R00888, EC 4.2.1.47). Catalysed by GDPmannose 4,6-dehydratase: GMDS (100443256).
(2) GDP-4-dehydro-6-deoxy-D-mannose <=> GDP-L-fucose. GDP-L-fucose + NADP+ <=> GDP-4-dehydro-6-deoxy-D-mannose + NADPH + H+ (R05692, EC 1.1.1.271). Catalysed by GDP-L-fucose synthase: GFUS (100172434).

[GDP-L-Fuc biosynthesis, L-Fuc => GDP-L-Fuc (module M01001, complete in this genome)]
(1) L-Fucose <=> L-Fucose 1-phosphate. ATP + L-Fucose <=> ADP + L-Fucose 1-phosphate (R03161, EC 2.7.1.52). Catalysed by fucokinase: FCSK (100454490).
(2) L-Fucose 1-phosphate <=> GDP-L-fucose. GTP + L-Fucose 1-phosphate <=> Diphosphate + GDP-L-fucose (R01951, EC 2.7.7.30). Catalysed by fucose-1-phosphate guanylyltransferase: FPGT (100173506).

[Photorespiration (module M00532, partly present)]
(1) D-Ribulose 1,5-bisphosphate <=> 2-Phosphoglycolate + 3-Phospho-D-glycerate. Reaction R03140. No gene is listed for this step.
(2) 2-Phosphoglycolate <=> Glycolate. 2-Phosphoglycolate + H2O <=> Glycolate + Orthophosphate (R01334, EC 3.1.3.18). Catalysed by phosphoglycolate phosphatase: PGP (100446531).
(3) Glycolate + Oxygen <=> Glyoxylate + Hydrogen peroxide (R00475, EC 1.1.3.15). Catalysed by (S)-2-hydroxy-acid oxidase: HAO2 (100453384), HAO1 (100461220).
(4) Hydrogen peroxide => Oxygen. 2 Hydrogen peroxide <=> Oxygen + 2 H2O (R00009, EC 1.11.1.6). Catalysed by catalase: CAT (100171588).
(5) From the product of step 3: Glyoxylate + L-Glutamate <=> 2-Oxoglutarate + Glycine. Glycine + 2-Oxoglutarate <=> Glyoxylate + L-Glutamate (R00372, EC 2.6.1.44). Catalysed by alanine-glyoxylate transaminase / (R)-3-amino-2-methylpropionate-pyruvate transaminase: AGXT2 (100171524); alanine-glyoxylate transaminase / serine-glyoxylate transaminase / serine-pyruvate transaminase: AGXT (100171897).
* Alternative to step 5: Glyoxylate <=> Glycine. L-Alanine + Glyoxylate <=> Pyruvate + Glycine (R00369, EC 2.6.1.44). Catalysed by alanine-glyoxylate transaminase / (R)-3-amino-2-methylpropionate-pyruvate transaminase: AGXT2; alanine-glyoxylate transaminase / serine-glyoxylate transaminase / serine-pyruvate transaminase: AGXT.
(6) Glycine <=> L-Serine. Reaction R00945 (SHMT1, SHMT2), as in step 1 of module M00141.
(7) L-Serine + Glyoxylate <=> Hydroxypyruvate + Glycine (R00588, EC 2.6.1.45). Catalysed by alanine-glyoxylate transaminase / serine-glyoxylate transaminase / serine-pyruvate transaminase: AGXT.
(8) Hydroxypyruvate <=> D-Glycerate. D-Glycerate + NAD+ <=> Hydroxypyruvate + NADH + H+ (R01388, EC 1.1.1.81). Catalysed by glyoxylate/hydroxypyruvate reductase: GRHPR (100171680). Alternatively: D-Glycerate + NADP+ <=> Hydroxypyruvate + NADPH + H+ (R01392, EC 1.1.1.79, 1.1.1.81). Catalysed by glyoxylate/hydroxypyruvate reductase: GRHPR.
(9) D-Glycerate <=> 3-Phospho-D-glycerate. Reaction R01514. No gene is listed for this step.
(10) From the product of step 7: Glycine <=> Ammonia. Reaction R01221 (GLDC, 100452822, DLD, AMT, GCSH), as in step 4 of module M00621.

[Tetrahydrofolate biosynthesis, GTP => THF (module M00126, partly present)]
(1) GTP <=> Formamidopyrimidine nucleoside triphosphate. Reaction R00428 (GCH1), as in step 1 of module M00842.
(2) Formamidopyrimidine nucleoside triphosphate <=> 2,5-Diaminopyrimidine nucleoside triphosphate. Reaction R05046 (GCH1), as in step 2 of module M00842.
(3) 2,5-Diaminopyrimidine nucleoside triphosphate <=> 2,5-Diamino-6-(5'-triphosphoryl-3',4'-trihydroxy-2'-oxopentyl)-amino-4-oxopyrimidine. Reaction R05048 (GCH1), as in step 3 of module M00842.
(4) 2,5-Diamino-6-(5'-triphosphoryl-3',4'-trihydroxy-2'-oxopentyl)-amino-4-oxopyrimidine <=> 7,8-Dihydroneopterin 3'-triphosphate. Reaction R04639 (GCH1), as in step 4 of module M00842.
(5) 7,8-Dihydroneopterin 3'-triphosphate <=> Dihydroneopterin phosphate. Reaction R04638. No gene is listed for this step.
(6) Dihydroneopterin phosphate <=> 7,8-Dihydroneopterin. Reaction R04621. No gene is listed for this step.
* Alternative to steps 5-6: 7,8-Dihydroneopterin 3'-triphosphate <=> 7,8-Dihydroneopterin. 7,8-Dihydroneopterin 3'-triphosphate + 3 H2O <=> 7,8-Dihydroneopterin + 3 Orthophosphate (R04620, EC 3.1.3.1). Catalysed by alkaline phosphatase: ALPP (100436725), ALPG (100437095), ALPI (100437471), ALPL (100440770), ALPL (129056640).
(7) 7,8-Dihydroneopterin <=> 6-(Hydroxymethyl)-7,8-dihydropterin. Reaction R03504. No gene is listed for this step.
(8) 6-(Hydroxymethyl)-7,8-dihydropterin <=> 6-Hydroxymethyl-7,8-dihydropterin diphosphate. Reaction R03503. No gene is listed for this step.
(9) From the product of step 7: 6-(Hydroxymethyl)-7,8-dihydropterin <=> Dihydropteroate. Reaction R03066. No gene is listed for this step.
(10) From the product of step 8: 6-Hydroxymethyl-7,8-dihydropterin diphosphate <=> Dihydropteroate. Reaction R03067. No gene is listed for this step.
(11) Dihydropteroate <=> Dihydrofolate. ATP + Dihydropteroate + L-Glutamate <=> ADP + Orthophosphate + Dihydrofolate (R02237, EC 6.3.2.17). Catalysed by folylpolyglutamate synthase: FPGS (100438508).
(12) Dihydrofolate <=> Tetrahydrofolate. Tetrahydrofolate + NAD+ <=> Dihydrofolate + NADH + H+ (R00936, EC 1.5.1.3). Catalysed by dihydrofolate reductase: DHFR (100437501), DHFR2 (100455969). Alternatively: Tetrahydrofolate + NADP+ <=> Dihydrofolate + NADPH + H+ (R00939, EC 1.5.1.3). Catalysed by dihydrofolate reductase: DHFR, DHFR2.

[De novo pyrimidine biosynthesis, glutamine (+ PRPP) => UMP (module M00051, partly present)]
(1) L-Glutamine <=> Carbamoyl phosphate. 2 ATP + L-Glutamine + HCO3- + H2O <=> 2 ADP + Orthophosphate + L-Glutamate + Carbamoyl phosphate (R00575, EC 6.3.5.5). Catalysed by carbamoyl-phosphate synthase / aspartate carbamoyltransferase / dihydroorotase: CAD (100444071).
(2) Carbamoyl phosphate <=> N-Carbamoyl-L-aspartate. Carbamoyl phosphate + L-Aspartate <=> Orthophosphate + N-Carbamoyl-L-aspartate (R01397, EC 2.1.3.2). Catalysed by carbamoyl-phosphate synthase / aspartate carbamoyltransferase / dihydroorotase: CAD.
(3) N-Carbamoyl-L-aspartate <=> (S)-Dihydroorotate. (S)-Dihydroorotate + H2O <=> N-Carbamoyl-L-aspartate (R01993, EC 3.5.2.3). Catalysed by carbamoyl-phosphate synthase / aspartate carbamoyltransferase / dihydroorotase: CAD.
(4) (S)-Dihydroorotate <=> Orotate. (S)-Dihydroorotate + Quinone <=> Orotate + Hydroquinone (R01868, EC 1.3.5.2). Catalysed by dihydroorotate dehydrogenase: DHODH (100174634).
(5) Orotate + 5-Phospho-alpha-D-ribose 1-diphosphate <=> Orotidine 5'-phosphate. Orotidine 5'-phosphate + Diphosphate <=> Orotate + 5-Phospho-alpha-D-ribose 1-diphosphate (R01870, EC 2.4.2.10). Catalysed by uridine monophosphate synthetase: UMPS (100173867).
(6) Orotidine 5'-phosphate <=> UMP. Orotidine 5'-phosphate <=> UMP + CO2 (R00965, EC 4.1.1.23). Catalysed by uridine monophosphate synthetase: UMPS.

[Malonate semialdehyde pathway, propanoyl-CoA => acetyl-CoA (module M00013, partly present)]
(1) Propanoyl-CoA <=> Propenoyl-CoA. Electron-transferring flavoprotein + Propanoyl-CoA <=> Reduced electron-transferring flavoprotein + Propenoyl-CoA (R04432, EC 1.3.8.1). Catalysed by butyryl-CoA dehydrogenase: ACADS. Alternatively: Propanoyl-CoA + Oxygen <=> Propenoyl-CoA + Hydrogen peroxide (R12356, EC 1.3.3.6). Catalysed by acyl-CoA oxidase: ACOX1, ACOX3.
(2) Propenoyl-CoA <=> 3-Hydroxypropionyl-CoA. 3-Hydroxypropionyl-CoA <=> Propenoyl-CoA + H2O (R03045, EC 4.2.1.17). Catalysed by enoyl-CoA hydratase: ECHS1; enoyl-CoA hydratase / 3-hydroxyacyl-CoA dehydrogenase / 3,2-trans-enoyl-CoA isomerase: EHHADH; enoyl-CoA hydratase / long-chain 3-hydroxyacyl-CoA dehydrogenase: HADHA.
(3) 3-Hydroxypropionyl-CoA <=> 3-Hydroxypropanoate. 3-Hydroxypropanoate + CoA <=> 3-Hydroxypropionyl-CoA + H2O (R03158, EC 3.1.2.4). Catalysed by 3-hydroxyisobutyryl-CoA hydrolase: HIBCH (100174446).
(4) 3-Hydroxypropanoate <=> 3-Oxopropanoate. Reaction R01608. No gene is listed for this step.
(5) 3-Oxopropanoate <=> Acetyl-CoA. 3-Oxopropanoate + CoA + NAD+ <=> Acetyl-CoA + CO2 + NADH + H+ (R00705, EC 1.2.1.18, 1.2.1.27). Catalysed by malonate-semialdehyde dehydrogenase (acetylating) / methylmalonate-semialdehyde dehydrogenase: ALDH6A1 (100171652). Alternatively: 3-Oxopropanoate + CoA + NADP+ <=> Acetyl-CoA + CO2 + NADPH + H+ (R00706, EC 1.2.1.18). Catalysed by malonate-semialdehyde dehydrogenase (acetylating) / methylmalonate-semialdehyde dehydrogenase: ALDH6A1.

[Heme biosynthesis, bacteria, glutamyl-tRNA => coproporphyrin III => heme (module M00926, partly present)]
(1) L-Glutamyl-tRNA(Glu) <=> (S)-4-Amino-5-oxopentanoate. Reaction R04109. No gene is listed for this step.
(2) (S)-4-Amino-5-oxopentanoate <=> 5-Aminolevulinate. Reaction R02272. No gene is listed for this step.
(3) 5-Aminolevulinate <=> Porphobilinogen. Reaction R00036 (ALAD), as in step 2 of module M00868.
(4) Porphobilinogen <=> Hydroxymethylbilane. Reaction R00084 (HMBS), as in step 3 of module M00868.
(5) Hydroxymethylbilane <=> Uroporphyrinogen III. Reaction R03165 (UROS), as in step 4 of module M00868.
(6) Uroporphyrinogen III <=> Coproporphyrinogen III. Reaction R03197 (UROD), as in step 5 of module M00868.
(7) Coproporphyrinogen III <=> Coproporphyrin III. Coproporphyrinogen III + 3 Oxygen <=> Coproporphyrin III + 3 Hydrogen peroxide (R04178, EC 1.3.3.15). Catalysed by protoporphyrinogen/coproporphyrinogen III oxidase: PPOX.
(8) Coproporphyrin III <=> Fe-coproporphyrin III. Fe-coproporphyrin III + 2 H+ <=> Coproporphyrin III + Fe2+ (R11329, EC 4.99.1.9). Catalysed by protoporphyrin/coproporphyrin ferrochelatase: FECH.
(9) Fe-coproporphyrin III <=> Heme. Reaction R11522. No gene is listed for this step.

[NAD biosynthesis, aspartate => quinolinate => NAD (module M00115, partly present)]
(1) L-Aspartate <=> Iminoaspartate. L-Aspartate + NAD+ <=> Iminoaspartate + NADH + H+ (R07410, EC 1.4.1.21). Catalysed by aspartate dehydrogenase: ASPDH (100458998). Alternatively: L-Aspartate + NADP+ <=> Iminoaspartate + NADPH + H+ (R07407, EC 1.4.1.21). Catalysed by aspartate dehydrogenase: ASPDH.
(2) Iminoaspartate <=> Quinolinate. Reaction R04292. No gene is listed for this step.
(3) Quinolinate <=> Nicotinate D-ribonucleotide. Reaction R03348 (QPRT), as in step 7 of module M00912.
(4) Nicotinate D-ribonucleotide <=> Deamino-NAD+. Reaction R03005 (NMNAT2, NMNAT1, NMNAT3, 112132688), as in step 8 of module M00912.
(5) Deamino-NAD+ <=> NAD+. Reaction R00257 (NADSYN1), as in step 9 of module M00912.

[Purine degradation, xanthine => urea (module M00546, partly present)]
(1) Xanthine <=> Urate. Reaction R02103 (XDH), as in step 7 of module M00958. Alternatively: Reaction R02107 (XDH), as in step 7 of module M00958.
(2) Urate <=> 5-Hydroxyisourate. Reaction R02106 or R09514. No gene is listed for this step.
(3) 5-Hydroxyisourate <=> 5-Hydroxy-2-oxo-4-ureido-2,5-dihydro-1H-imidazole-5-carboxylate. 5-Hydroxyisourate + H2O <=> 5-Hydroxy-2-oxo-4-ureido-2,5-dihydro-1H-imidazole-5-carboxylate (R06601, EC 3.5.2.17). Catalysed by 5-hydroxyisourate hydrolase: 100440274.
(4) 5-Hydroxy-2-oxo-4-ureido-2,5-dihydro-1H-imidazole-5-carboxylate <=> (S)-Allantoin. 5-Hydroxy-2-oxo-4-ureido-2,5-dihydro-1H-imidazole-5-carboxylate <=> (S)-Allantoin + CO2 (R06604, EC 4.1.1.97). Catalysed by 2-oxo-4-hydroxy-4-carboxy-5-ureidoimidazoline decarboxylase: URAD (100454357).
(5) (S)-Allantoin <=> Allantoate. Reaction R02425. No gene is listed for this step.
(6) Allantoate <=> Urea. Allantoate + H2O <=> (S)-Ureidoglycolate + Urea (R02422, EC 3.5.3.4). Catalysed by allantoicase: ALLC (100448504).

[Lipoic acid biosynthesis, plants and bacteria, octanoyl-ACP => dihydrolipoyl-E2/H (module M00881, partly present)]
(1) Octanoyl-[acp] <=> [Lipoyl-carrier protein E2]-N6-octanoyl-L-lysine. Octanoyl-[acp] + Lipoyl-carrier protein E2 <=> [Lipoyl-carrier protein E2]-N6-octanoyl-L-lysine + Acyl-carrier protein (R12427, EC 2.3.1.181). Catalysed by lipoyltransferase 1: LIPT1.
(2) [Lipoyl-carrier protein E2]-N6-octanoyl-L-lysine <=> Enzyme N6-(dihydrolipoyl)lysine. [Lipoyl-carrier protein E2]-N6-octanoyl-L-lysine + [Fe-S] cluster scaffold protein carrying a [4Fe-4S]2+ cluster + 2 S-Adenosyl-L-methionine + 2 Reduced [2Fe-2S] ferredoxin + 8 H+ <=> Enzyme N6-(dihydrolipoyl)lysine + [Fe-S] cluster scaffold protein + 2 Hydrogen sulfide + 4 Fe2+ + 2 L-Methionine + 2 5'-Deoxyadenosine + 2 Oxidized [2Fe-2S] ferredoxin (R12423, EC 2.8.1.8). Catalysed by lipoyl synthase: LIAS.
(3) From the substrate of step 1: Octanoyl-[acp] <=> [Glycine cleavage system H]-N6-octanoyl-L-lysine. Reaction R12428 (LIPT2), as in step 1 of module M00883.
(4) [Glycine cleavage system H]-N6-octanoyl-L-lysine <=> Dihydrolipoylprotein. Reaction R12424 (LIAS), as in step 2 of module M00883.

[Molybdenum cofactor biosynthesis, GTP => molybdenum cofactor (module M00880, partly present)]
(1) GTP <=> (8S)-3',8-Cyclo-7,8-dihydroguanosine 5'-triphosphate. GTP + S-Adenosyl-L-methionine + Reduced acceptor <=> (8S)-3',8-Cyclo-7,8-dihydroguanosine 5'-triphosphate + 5'-Deoxyadenosine + L-Methionine + Acceptor (R09394, EC 4.1.99.22). Catalysed by GTP 3',8-cyclase / cyclic pyranopterin monophosphate synthase: MOCS1 (100173358).
(2) (8S)-3',8-Cyclo-7,8-dihydroguanosine 5'-triphosphate <=> Precursor Z. (8S)-3',8-Cyclo-7,8-dihydroguanosine 5'-triphosphate + H2O <=> Precursor Z + Diphosphate (R11372, EC 4.6.1.17). Catalysed by GTP 3',8-cyclase / cyclic pyranopterin monophosphate synthase: MOCS1.
(3) Precursor Z <=> Molybdopterin. Reaction R09395. No gene is listed for this step.
(4) Molybdopterin <=> Adenylated molybdopterin. ATP + Molybdopterin <=> Diphosphate + Adenylated molybdopterin (R09726, EC 2.7.7.75). Catalysed by gephyrin: GPHN (100172899).
(5) Adenylated molybdopterin <=> Molybdoenzyme molybdenum cofactor. Adenylated molybdopterin + Molybdate <=> Molybdoenzyme molybdenum cofactor + AMP + H2O (R09735, EC 2.10.1.1). Catalysed by gephyrin: GPHN.

[Phosphatidylethanolamine (PE) biosynthesis, PA => PS => PE (module M00093, partly present)]
(1) Phosphatidate <=> CDP-diacylglycerol. CTP + Phosphatidate <=> Diphosphate + CDP-diacylglycerol (R01799, EC 2.7.7.41). Catalysed by phosphatidate cytidylyltransferase: CDS1 (100172760), CDS2 (100460482).
(2) CDP-diacylglycerol <=> Phosphatidylserine. Reaction R01800. No gene is listed for this step.
(3) Phosphatidylserine <=> Phosphatidylethanolamine. Phosphatidylserine <=> Phosphatidylethanolamine + CO2 (R02055, EC 4.1.1.65). Catalysed by phosphatidylserine decarboxylase: PISD (100173069).

[Further reactions]
* Obtusifoliol <=> 4alpha-Methyl-5alpha-ergosta-8,14,24(28)-trien-3beta-ol. Obtusifoliol + 3 [Reduced NADPH---hemoprotein reductase] + 3 Oxygen <=> 4alpha-Methyl-5alpha-ergosta-8,14,24(28)-trien-3beta-ol + Formate + 3 [Oxidized NADPH---hemoprotein reductase] + 4 H2O (R05731, EC 1.14.14.154). Catalysed by sterol 14alpha-demethylase: CYP51A1, 100456763.
* 4alpha-Methyl-5alpha-ergosta-8,14,24(28)-trien-3beta-ol <=> 4alpha-Methylfecosterol. 4alpha-Methyl-5alpha-ergosta-8,14,24(28)-trien-3beta-ol + NADPH + H+ <=> 4alpha-Methylfecosterol + NADP+ (R07483, EC 1.3.1.70). Catalysed by Delta14-sterol reductase: TM7SF2.
* 4alpha-Methylfecosterol <=> 24-Methylenelophenol (R07484, EC 5.3.3.5). Catalysed by cholestenol Delta-isomerase: EBP.
* Delta7-Avenasterol <=> 5-Dehydroavenasterol. Delta7-Avenasterol + 2 Ferrocytochrome b5 + Oxygen + 2 H+ <=> 5-Dehydroavenasterol + 2 Ferricytochrome b5 + 2 H2O (R07486, EC 1.14.19.20). Catalysed by Delta7-sterol 5-desaturase: SC5D.
* 5-Dehydroavenasterol <=> Isofucosterol (R07487, EC 1.3.1.21). Catalysed by 7-dehydrocholesterol reductase: DHCR7.
* Isofucosterol <=> beta-Sitosterol. Isofucosterol + NADPH + H+ <=> beta-Sitosterol + NADP+ (R07488, EC 1.3.1.-). Catalysed by Delta24-sterol reductase: DHCR24.
* Episterol <=> 5-Dehydroepisterol. Episterol + 2 Ferrocytochrome b5 + Oxygen + 2 H+ <=> 5-Dehydroepisterol + 2 Ferricytochrome b5 + 2 H2O (R07491, EC 1.14.19.20). Catalysed by Delta7-sterol 5-desaturase: SC5D.
* 5-Dehydroepisterol <=> 24-Methylenecholesterol (R07492, EC 1.3.1.21). Catalysed by 7-dehydrocholesterol reductase: DHCR7.
* 24-Methylenecholesterol <=> Campesterol. 24-Methylenecholesterol + NADPH + H+ <=> Campesterol + NADP+ (R07493, EC 1.3.1.-). Catalysed by Delta24-sterol reductase: DHCR24.
* (3S)-Citramalyl-CoA <=> Acetyl-CoA + Pyruvate (R00237, EC 4.1.3.25). Catalysed by (S)-citramalyl-CoA lyase: CLYBL (100455816).
* OPC8-CoA <=> trans-2-Enoyl-OPC8-CoA. OPC8-CoA + FAD <=> trans-2-Enoyl-OPC8-CoA + FADH2 (R07888, EC 1.3.3.6). Catalysed by acyl-CoA oxidase: ACOX1, ACOX3.
* 3-Oxo-OPC8-CoA <=> OPC6-CoA. OPC6-CoA + Acetyl-CoA <=> CoA + 3-Oxo-OPC8-CoA (R07891, EC 2.3.1.16). Catalysed by acetyl-CoA acyltransferase 1: ACAA1.
* OPC6-CoA <=> trans-2-Enoyl-OPC6-CoA. OPC6-CoA + FAD <=> trans-2-Enoyl-OPC6-CoA + FADH2 (R07892, EC 1.3.3.6). Catalysed by acyl-CoA oxidase: ACOX1, ACOX3.
* 3-Oxo-OPC6-CoA <=> OPC4-CoA. OPC4-CoA + Acetyl-CoA <=> CoA + 3-Oxo-OPC6-CoA (R07895, EC 2.3.1.16). Catalysed by acetyl-CoA acyltransferase 1: ACAA1.
* OPC4-CoA <=> trans-2-Enoyl-OPC4-CoA. OPC4-CoA + FAD <=> trans-2-Enoyl-OPC4-CoA + FADH2 (R07896, EC 1.3.3.6). Catalysed by acyl-CoA oxidase: ACOX1, ACOX3.
* 3-Oxo-OPC4-CoA <=> (+)-7-Isojasmonic acid CoA. (+)-7-Isojasmonic acid CoA + Acetyl-CoA <=> CoA + 3-Oxo-OPC4-CoA (R07899, EC 2.3.1.16). Catalysed by acetyl-CoA acyltransferase 1: ACAA1.
* Pyruvate <=> Oxaloacetate. ATP + Pyruvate + HCO3- <=> ADP + Orthophosphate + Oxaloacetate (R00344, EC 6.4.1.1). Catalysed by pyruvate carboxylase: PC (100431540).
* Citrate <=> Acetyl-CoA. ATP + Citrate + CoA <=> ADP + Orthophosphate + Acetyl-CoA + Oxaloacetate (R00352, EC 2.3.3.8). Catalysed by ATP citrate (pro-S)-lyase: ACLY (100439535).
* (2S)-Ethylmalonyl-CoA <=> (2R)-Ethylmalonyl-CoA (R09979, EC 5.1.99.1). Catalysed by methylmalonyl-CoA/ethylmalonyl-CoA epimerase: MCEE.
* 2-Oxoglutarate <=> L-Glutamate. L-Glutamate + NADP+ + H2O <=> 2-Oxoglutarate + Ammonia + NADPH + H+ (R00248, EC 1.4.1.3). Catalysed by glutamate dehydrogenase (NAD(P)+): GLUD1 (100443755), GLUD2 (100443862), 100446960, 129047354, 129053123, 129053465.
* D-Erythrose 4-phosphate + Glycerone phosphate <=> Sedoheptulose 1,7-bisphosphate. Sedoheptulose 1,7-bisphosphate <=> Glycerone phosphate + D-Erythrose 4-phosphate (R01829, EC 4.1.2.13). Catalysed by fructose-bisphosphate aldolase, class I: ALDOA, ALDOB, ALDOC.
* 3-Methyl-2-oxobutanoic acid <=> L-Valine. L-Valine + 2-Oxoglutarate <=> 3-Methyl-2-oxobutanoic acid + L-Glutamate (R01214, EC 2.6.1.42). Catalysed by branched-chain amino acid aminotransferase: BCAT2, BCAT1.
* (S)-3-Methyl-2-oxopentanoic acid <=> L-Isoleucine. L-Isoleucine + 2-Oxoglutarate <=> (S)-3-Methyl-2-oxopentanoic acid + L-Glutamate (R02199, EC 2.6.1.42). Catalysed by branched-chain amino acid aminotransferase: BCAT2, BCAT1.
* D-Glycerate <=> 2-Phospho-D-glycerate. D-Glycerate + ATP <=> 2-Phospho-D-glycerate + ADP (R08572, EC 2.7.1.165). Catalysed by glycerate 2-kinase: GLYCTK (100433498).
* L-Glutamate <=> L-Glutamyl-tRNA(Glu). tRNA(Glu) + L-Glutamate + ATP <=> L-Glutamyl-tRNA(Glu) + Diphosphate + AMP (R05578, EC 6.1.1.17). Catalysed by glutamyl-tRNA synthetase: EARS2 (100434463); bifunctional glutamyl/prolyl-tRNA synthetase: EPRS1 (100172111).
* Malonyl-[acp] methyl ester <=> 3-Ketoglutaryl-[acp] methyl ester. Malonyl-[acp] methyl ester + Malonyl-[acyl-carrier protein] <=> 3-Ketoglutaryl-[acp] methyl ester + CO2 + Acyl-carrier protein (R10115, EC 2.3.1.179). Catalysed by 3-oxoacyl-[acyl-carrier-protein] synthase II: OXSM.
* Glutaryl-[acp] methyl ester <=> 3-Ketopimeloyl-[acp] methyl ester. Glutaryl-[acp] methyl ester + Malonyl-[acyl-carrier protein] <=> 3-Ketopimeloyl-[acp] methyl ester + CO2 + Acyl-carrier protein (R10119, EC 2.3.1.179). Catalysed by 3-oxoacyl-[acyl-carrier-protein] synthase II: OXSM.
* Dodecanoyl-[acyl-carrier protein] <=> Dodecanoic acid. Dodecanoyl-[acyl-carrier protein] + H2O <=> Acyl-carrier protein + Dodecanoic acid (R04014, EC 3.1.2.21). Catalysed by medium-chain acyl-[acyl-carrier-protein] hydrolase: OLAH (100441345).
* Uridine <=> alpha-D-Ribose 1-phosphate. Uridine + Orthophosphate <=> Uracil + alpha-D-Ribose 1-phosphate (R01876, EC 2.4.2.3). Catalysed by uridine phosphorylase: UPP1 (100439965), UPP2 (100459345).
* Riboflavin <=> FMN. ATP + Riboflavin <=> ADP + FMN (R00549, EC 2.7.1.26). Catalysed by riboflavin kinase: RFK (100452608), 129050459.
* FMN <=> FAD. ATP + FMN <=> Diphosphate + FAD (R00161, EC 2.7.7.2). Catalysed by FAD synthetase: FLAD1 (100453995).
* 5-Methoxy-2-methyl-3-(all-trans-polyprenyl)benzene-1,4-diol <=> 3-Demethylubiquinol. 5-Methoxy-2-methyl-3-(all-trans-polyprenyl)benzene-1,4-diol + Reduced acceptor + Oxygen <=> 3-Demethylubiquinol + Acceptor + H2O (R12067, EC 1.14.99.60). Catalysed by 3-demethoxyubiquinol 3-hydroxylase: COQ7.
* L-Cystathionine <=> L-Homocysteine. L-Cystathionine + H2O <=> L-Homocysteine + Ammonia + Pyruvate (R01286, EC 4.4.1.13). Catalysed by kynurenine---oxoglutarate transaminase / cysteine-S-conjugate beta-lyase / glutamine---phenylpyruvate transaminase: KYAT3 (100436953), KYAT1 (100452866).
* L-Homocysteine <=> L-Methionine. 5-Methyltetrahydrofolate + L-Homocysteine <=> Tetrahydrofolate + L-Methionine (R00946, EC 2.1.1.13). Catalysed by 5-methyltetrahydrofolate--homocysteine methyltransferase: MTR (100173149).
* Cob(II)yrinate a,c diamide <=> Adenosyl cobyrinate a,c diamide. 2 ATP + 2 Cob(II)yrinate a,c diamide + [Reduced NADPH---hemoprotein reductase] <=> 2 Triphosphate + 2 Adenosyl cobyrinate a,c diamide + [Oxidized NADPH---hemoprotein reductase] (R12184, EC 2.5.1.17). Catalysed by cob(I)alamin adenosyltransferase: MMAB (100450759).
* 5-Carboxy-2-pentenoyl-CoA <=> (3S)-3-Hydroxyadipyl-CoA. 5-Carboxy-2-pentenoyl-CoA + H2O <=> (3S)-3-Hydroxyadipyl-CoA (R06942, EC 4.2.1.17). Catalysed by enoyl-CoA hydratase: ECHS1; enoyl-CoA hydratase / 3-hydroxyacyl-CoA dehydrogenase / 3,2-trans-enoyl-CoA isomerase: EHHADH; enoyl-CoA hydratase / long-chain 3-hydroxyacyl-CoA dehydrogenase: HADHA.
* (3S)-3-Hydroxyadipyl-CoA <=> 3-Oxoadipyl-CoA. (3S)-3-Hydroxyadipyl-CoA + NAD+ <=> 3-Oxoadipyl-CoA + NADH + H+ (R06941, EC 1.1.1.35). Catalysed by 3-hydroxyacyl-CoA dehydrogenase: HADH; enoyl-CoA hydratase / 3-hydroxyacyl-CoA dehydrogenase / 3,2-trans-enoyl-CoA isomerase: EHHADH.
* D-Fructose 6-phosphate <=> D-Mannose 6-phosphate. D-Mannose 6-phosphate <=> D-Fructose 6-phosphate (R00772, EC 5.3.1.8). Catalysed by mannose-6-phosphate isomerase: MPI (100461189).
